# Fatty acid metabolism - Brachyspira hyodysenteriae WA1
KEGG pathway bhy01212
Organism: Brachyspira hyodysenteriae WA1 (Prokaryotes > Bacteria > Spirochaetota > Brachyspira)
Genes are placed on KEGG's reference pathway by orthology. The organism may not use every step.
Only part of this genome's gene assignments is listed here.
Class: Pathway map

[Fatty acid biosynthesis, elongation (module M00083, complete in this genome)]
(1) Acetyl-[acyl-carrier protein] + Malonyl-[acyl-carrier protein] => Acetoacetyl-[acp]. Acetyl-[acyl-carrier protein] + Malonyl-[acyl-carrier protein] <=> Acetoacetyl-[acp] + CO2 + Acyl-carrier protein (R04355, EC 2.3.1.179, 2.3.1.41). Catalysed by 3-oxoacyl-[acyl-carrier-protein] synthase I: fabB (BHWA1_00292); 3-oxoacyl-[acyl-carrier-protein] synthase II: fabF (BHWA1_02642).
(2) Acetoacetyl-[acp] => (3R)-3-Hydroxybutanoyl-[acyl-carrier protein]. (3R)-3-Hydroxybutanoyl-[acyl-carrier protein] + NADP+ <=> Acetoacetyl-[acp] + NADPH + H+ (R04533, EC 1.1.1.100). Catalysed by 3-oxoacyl-[acyl-carrier protein] reductase: fabG (BHWA1_00294), BHWA1_00910, fabG (BHWA1_02644).
(3) (3R)-3-Hydroxybutanoyl-[acyl-carrier protein] => But-2-enoyl-[acyl-carrier protein]. (3R)-3-Hydroxybutanoyl-[acyl-carrier protein] <=> But-2-enoyl-[acyl-carrier protein] + H2O (R04428, EC 4.2.1.59). Catalysed by 3-hydroxyacyl-[acyl-carrier-protein] dehydratase: fabZ (BHWA1_02155).
(4) But-2-enoyl-[acyl-carrier protein] => Butyryl-[acp]. Butyryl-[acp] + NAD+ <=> But-2-enoyl-[acyl-carrier protein] + NADH + H+ (R04429, EC 1.3.1.9). Catalysed by enoyl-[acyl-carrier protein] reductase / trans-2-enoyl-CoA reductase (NAD+): BHWA1_02011.
(5) Butyryl-[acp] + Malonyl-[acyl-carrier protein] => 3-Oxohexanoyl-[acp]. Butyryl-[acp] + Malonyl-[acyl-carrier protein] <=> 3-Oxohexanoyl-[acp] + CO2 + Acyl-carrier protein (R04952, EC 2.3.1.179, 2.3.1.41). Catalysed by 3-oxoacyl-[acyl-carrier-protein] synthase I: fabB; 3-oxoacyl-[acyl-carrier-protein] synthase II: fabF.
(6) 3-Oxohexanoyl-[acp] => (3R)-3-Hydroxyhexanoyl-[acyl-carrier protein]. (3R)-3-Hydroxyhexanoyl-[acyl-carrier protein] + NADP+ <=> 3-Oxohexanoyl-[acp] + NADPH + H+ (R04953, EC 1.1.1.100). Catalysed by 3-oxoacyl-[acyl-carrier protein] reductase: fabG, BHWA1_00910.
(7) (3R)-3-Hydroxyhexanoyl-[acyl-carrier protein] => trans-Hex-2-enoyl-[acp]. (3R)-3-Hydroxyhexanoyl-[acyl-carrier protein] <=> trans-Hex-2-enoyl-[acp] + H2O (R04954, EC 4.2.1.59). Catalysed by 3-hydroxyacyl-[acyl-carrier-protein] dehydratase: fabZ.
(8) trans-Hex-2-enoyl-[acp] => Hexanoyl-[acp]. Hexanoyl-[acp] + NAD+ <=> trans-Hex-2-enoyl-[acp] + NADH + H+ (R04955, EC 1.3.1.9). Catalysed by enoyl-[acyl-carrier protein] reductase / trans-2-enoyl-CoA reductase (NAD+): BHWA1_02011.
(9) Hexanoyl-[acp] + Malonyl-[acyl-carrier protein] => 3-Oxooctanoyl-[acp]. Hexanoyl-[acp] + Malonyl-[acyl-carrier protein] <=> 3-Oxooctanoyl-[acp] + CO2 + Acyl-carrier protein (R04957, EC 2.3.1.179, 2.3.1.41). Catalysed by 3-oxoacyl-[acyl-carrier-protein] synthase I: fabB; 3-oxoacyl-[acyl-carrier-protein] synthase II: fabF.
(10) 3-Oxooctanoyl-[acp] => (3R)-3-Hydroxyoctanoyl-[acyl-carrier protein]. (3R)-3-Hydroxyoctanoyl-[acyl-carrier protein] + NADP+ <=> 3-Oxooctanoyl-[acp] + NADPH + H+ (R04536, EC 1.1.1.100). Catalysed by 3-oxoacyl-[acyl-carrier protein] reductase: fabG, BHWA1_00910.
(11) (3R)-3-Hydroxyoctanoyl-[acyl-carrier protein] => trans-Oct-2-enoyl-[acp]. (3R)-3-Hydroxyoctanoyl-[acyl-carrier protein] <=> trans-Oct-2-enoyl-[acp] + H2O (R04537, EC 4.2.1.59). Catalysed by 3-hydroxyacyl-[acyl-carrier-protein] dehydratase: fabZ.
(12) trans-Oct-2-enoyl-[acp] => Octanoyl-[acp]. Octanoyl-[acp] + NAD+ <=> trans-Oct-2-enoyl-[acp] + NADH + H+ (R04958, EC 1.3.1.9). Catalysed by enoyl-[acyl-carrier protein] reductase / trans-2-enoyl-CoA reductase (NAD+): BHWA1_02011.
(13) Octanoyl-[acp] + Malonyl-[acyl-carrier protein] => 3-Oxodecanoyl-[acp]. Octanoyl-[acp] + Malonyl-[acyl-carrier protein] <=> 3-Oxodecanoyl-[acp] + CO2 + Acyl-carrier protein (R04960, EC 2.3.1.179, 2.3.1.41). Catalysed by 3-oxoacyl-[acyl-carrier-protein] synthase I: fabB; 3-oxoacyl-[acyl-carrier-protein] synthase II: fabF.
(14) 3-Oxodecanoyl-[acp] => (3R)-3-Hydroxydecanoyl-[acyl-carrier protein]. (3R)-3-Hydroxydecanoyl-[acyl-carrier protein] + NADP+ <=> 3-Oxodecanoyl-[acp] + NADPH (R04534, EC 1.1.1.100). Catalysed by 3-oxoacyl-[acyl-carrier protein] reductase: fabG, BHWA1_00910.
(15) (3R)-3-Hydroxydecanoyl-[acyl-carrier protein] => trans-Dec-2-enoyl-[acp]. (3R)-3-Hydroxydecanoyl-[acyl-carrier protein] <=> trans-Dec-2-enoyl-[acp] + H2O (R04535, EC 4.2.1.59). Catalysed by 3-hydroxyacyl-[acyl-carrier-protein] dehydratase: fabZ.
(16) trans-Dec-2-enoyl-[acp] => Decanoyl-[acp]. Decanoyl-[acp] + NAD+ <=> trans-Dec-2-enoyl-[acp] + NADH + H+ (R04961, EC 1.3.1.9). Catalysed by enoyl-[acyl-carrier protein] reductase / trans-2-enoyl-CoA reductase (NAD+): BHWA1_02011.
(17) Decanoyl-[acp] + Malonyl-[acyl-carrier protein] => 3-Oxododecanoyl-[acp]. Decanoyl-[acp] + Malonyl-[acyl-carrier protein] <=> 3-Oxododecanoyl-[acp] + CO2 + Acyl-carrier protein (R04963, EC 2.3.1.179, 2.3.1.41). Catalysed by 3-oxoacyl-[acyl-carrier-protein] synthase I: fabB; 3-oxoacyl-[acyl-carrier-protein] synthase II: fabF.
(18) 3-Oxododecanoyl-[acp] => (3R)-3-Hydroxydodecanoyl-[acyl-carrier protein]. (3R)-3-Hydroxydodecanoyl-[acyl-carrier protein] + NADP+ <=> 3-Oxododecanoyl-[acp] + NADPH + H+ (R04964, EC 1.1.1.100). Catalysed by 3-oxoacyl-[acyl-carrier protein] reductase: fabG, BHWA1_00910.
(19) (3R)-3-Hydroxydodecanoyl-[acyl-carrier protein] => trans-Dodec-2-enoyl-[acp]. (3R)-3-Hydroxydodecanoyl-[acyl-carrier protein] <=> trans-Dodec-2-enoyl-[acp] + H2O (R04965, EC 4.2.1.59). Catalysed by 3-hydroxyacyl-[acyl-carrier-protein] dehydratase: fabZ.
(20) trans-Dodec-2-enoyl-[acp] => Dodecanoyl-[acyl-carrier protein]. Dodecanoyl-[acyl-carrier protein] + NAD+ <=> trans-Dodec-2-enoyl-[acp] + NADH + H+ (R04724, EC 1.3.1.9). Catalysed by enoyl-[acyl-carrier protein] reductase / trans-2-enoyl-CoA reductase (NAD+): BHWA1_02011.
(21) Dodecanoyl-[acyl-carrier protein] + Malonyl-[acyl-carrier protein] => 3-Oxotetradecanoyl-[acp]. Dodecanoyl-[acyl-carrier protein] + Malonyl-[acyl-carrier protein] <=> 3-Oxotetradecanoyl-[acp] + CO2 + Acyl-carrier protein (R04726, EC 2.3.1.179, 2.3.1.41). Catalysed by 3-oxoacyl-[acyl-carrier-protein] synthase I: fabB; 3-oxoacyl-[acyl-carrier-protein] synthase II: fabF.
(22) 3-Oxotetradecanoyl-[acp] => (3R)-3-Hydroxytetradecanoyl-[acyl-carrier protein]. (3R)-3-Hydroxytetradecanoyl-[acyl-carrier protein] + NADP+ <=> 3-Oxotetradecanoyl-[acp] + NADPH + H+ (R04566, EC 1.1.1.100). Catalysed by 3-oxoacyl-[acyl-carrier protein] reductase: fabG, BHWA1_00910.
(23) (3R)-3-Hydroxytetradecanoyl-[acyl-carrier protein] => trans-Tetradec-2-enoyl-[acp]. (3R)-3-Hydroxytetradecanoyl-[acyl-carrier protein] <=> trans-Tetradec-2-enoyl-[acp] + H2O (R04568, EC 4.2.1.59). Catalysed by 3-hydroxyacyl-[acyl-carrier-protein] dehydratase: fabZ.
(24) trans-Tetradec-2-enoyl-[acp] => Tetradecanoyl-[acp]. Tetradecanoyl-[acp] + NAD+ <=> trans-Tetradec-2-enoyl-[acp] + NADH + H+ (R04966, EC 1.3.1.9). Catalysed by enoyl-[acyl-carrier protein] reductase / trans-2-enoyl-CoA reductase (NAD+): BHWA1_02011.
(25) Tetradecanoyl-[acp] + Malonyl-[acyl-carrier protein] => 3-Oxohexadecanoyl-[acp]. Tetradecanoyl-[acp] + Malonyl-[acyl-carrier protein] <=> 3-Oxohexadecanoyl-[acp] + CO2 + Acyl-carrier protein (R04968, EC 2.3.1.179, 2.3.1.41). Catalysed by 3-oxoacyl-[acyl-carrier-protein] synthase I: fabB; 3-oxoacyl-[acyl-carrier-protein] synthase II: fabF.
(26) 3-Oxohexadecanoyl-[acp] => (3R)-3-Hydroxypalmitoyl-[acyl-carrier protein]. (3R)-3-Hydroxypalmitoyl-[acyl-carrier protein] + NADP+ <=> 3-Oxohexadecanoyl-[acp] + NADPH + H+ (R04543, EC 1.1.1.100). Catalysed by 3-oxoacyl-[acyl-carrier protein] reductase: fabG, BHWA1_00910.
(27) (3R)-3-Hydroxypalmitoyl-[acyl-carrier protein] => trans-Hexadec-2-enoyl-[acp]. (3R)-3-Hydroxypalmitoyl-[acyl-carrier protein] <=> trans-Hexadec-2-enoyl-[acp] + H2O (R04544, EC 4.2.1.59). Catalysed by 3-hydroxyacyl-[acyl-carrier-protein] dehydratase: fabZ.
(28) trans-Hexadec-2-enoyl-[acp] => Hexadecanoyl-[acp]. Hexadecanoyl-[acp] + NAD+ <=> trans-Hexadec-2-enoyl-[acp] + NADH + H+ (R04969, EC 1.3.1.9). Catalysed by enoyl-[acyl-carrier protein] reductase / trans-2-enoyl-CoA reductase (NAD+): BHWA1_02011.

[Fatty acid biosynthesis, initiation (module M00082, partly present)]
(1) Acetyl-CoA => Malonyl-CoA. Reaction R00742.
(2) Malonyl-CoA => Malonyl-[acyl-carrier protein]. Malonyl-CoA + Acyl-carrier protein <=> CoA + Malonyl-[acyl-carrier protein] (R01626, EC 2.3.1.39). Catalysed by [acyl-carrier-protein] S-malonyltransferase: fabD (BHWA1_00189).
(3) From the substrate of step 1: Acetyl-CoA => Acetyl-[acyl-carrier protein]. Reaction R01624.
(4) Acetyl-[acyl-carrier protein] + Malonyl-[acyl-carrier protein] => Acetoacetyl-[acp]. Reaction R04355 (fabB, fabF), as in step 1 of module M00083.
- Alternative to steps 3-4: Acetyl-CoA + Malonyl-[acyl-carrier protein] => Acetoacetyl-[acp]. Acetyl-CoA + Malonyl-[acyl-carrier protein] <=> Acetoacetyl-[acp] + CoA + CO2 (R10707, EC 2.3.1.180). Catalysed by 3-oxoacyl-[acyl-carrier-protein] synthase III: fabH (BHWA1_01483), fab (BHWA1_01586), BHWA1_01669.

[Further reactions]
- Hexanoyl-CoA => trans-Hex-2-enoyl-CoA. Hexanoyl-CoA + FAD <=> trans-Hex-2-enoyl-CoA + FADH2 (R04751, EC 1.3.8.1). Catalysed by butyryl-CoA dehydrogenase: acaD (BHWA1_01911).
- 3-Oxohexanoyl-CoA <=> Butanoyl-CoA + Acetyl-CoA. Acetyl-CoA + Butanoyl-CoA <=> CoA + 3-Oxohexanoyl-CoA (R01177, EC 2.3.1.9). Catalysed by acetyl-CoA C-acetyltransferase: BHWA1_00110, BHWA1_01674.
- Butanoyl-CoA <=> Crotonoyl-CoA. Butanoyl-CoA + FAD <=> FADH2 + Crotonoyl-CoA (R01175, EC 1.3.8.1). Catalysed by butyryl-CoA dehydrogenase: acaD.
- Acetoacetyl-CoA <=> Acetyl-CoA. 2 Acetyl-CoA <=> CoA + Acetoacetyl-CoA (R00238, EC 2.3.1.9). Catalysed by acetyl-CoA C-acetyltransferase: BHWA1_00110, BHWA1_01674.
- Hexadecanoic acid => Palmitoyl-CoA. ATP + Hexadecanoic acid + CoA <=> AMP + Palmitoyl-CoA + Diphosphate (R01280, EC 6.2.1.3). Catalysed by long-chain-fatty-acid---CoA ligase: faa1 (BHWA1_00552), fadD (BHWA1_01869).
- Hexadecanoyl-[acp] => 3-Oxostearoyl-[acp]. Hexadecanoyl-[acp] + Malonyl-[acyl-carrier protein] <=> 3-Oxostearoyl-[acp] + Acyl-carrier protein + CO2 (R07762, EC 2.3.1.179, 2.3.1.41). Catalysed by 3-oxoacyl-[acyl-carrier-protein] synthase I: fabB; 3-oxoacyl-[acyl-carrier-protein] synthase II: fabF.
- 3-Oxostearoyl-[acp] => (3R)-3-Hydroxyoctadecanoyl-[acyl-carrier protein]. 3-Oxostearoyl-[acp] + NADPH + H+ <=> (3R)-3-Hydroxyoctadecanoyl-[acyl-carrier protein] + NADP+ (R07763, EC 1.1.1.100). Catalysed by 3-oxoacyl-[acyl-carrier protein] reductase: fabG, BHWA1_00910.
- (3R)-3-Hydroxyoctadecanoyl-[acyl-carrier protein] => (2E)-Octadecenoyl-[acp]. (3R)-3-Hydroxyoctadecanoyl-[acyl-carrier protein] <=> (2E)-Octadecenoyl-[acp] + H2O (R07764, EC 2.3.1.-, 4.2.1.-). Catalysed by 3-hydroxyacyl-[acyl-carrier-protein] dehydratase: fabZ.

[Modules complete in this genome]
- beta-Oxidation, acyl-CoA synthesis (M00086)
- Fatty acid biosynthesis, elongation (M00083)

[Related pathways]
- Citrate cycle (TCA cycle)
